Clostridium_acetobutylicum_EA_2018_SEED_model (marcelo-nd/bacarena_DF): Fatty acid elongation
Organism: Clostridium acetobutylicum EA 2018
13 reactions and 5 genes.
The model file names no subsystems; reactions are grouped by the subsystem or pathway that their identifiers have in BiGG, VMH, KEGG or MetaCyc, so a group may be only a fragment of its pathway.

- NAD + (S)-3-Hydroxyhexadecanoyl-CoA <-> NADH + H+ + 3-Oxopalmitoyl-CoA in the cytosol_0. (S)-3-Hydroxyhexadecanoyl-CoA:NAD+ oxidoreductase (EC 1.1.1.211, 1.1.1.35), encoded by (fig|863638.3.peg.2058 and unknown gene) or fig|863638.3.peg.2058.
- (S)-Hydroxydecanoyl-CoA <-> H2O + (2E)-Decenoyl-CoA in the cytosol_0. (S)-Hydroxydecanoyl-CoA hydro-lyase (EC 4.2.1.17, 4.2.1.74), encoded by fig|863638.3.peg.2065 or fig|863638.3.peg.2061.
- (S)-3-Hydroxydodecanoyl-CoA <-> H2O + (2E)-Dodecenoyl-CoA in the cytosol_0. (S)-3-Hydroxydodecanoyl-CoA hydro-lyase (EC 4.2.1.17, 4.2.1.74), encoded by fig|863638.3.peg.2061 or fig|863638.3.peg.2065.
- NAD + (S)-3-Hydroxytetradecanoyl-CoA <-> NADH + H+ + 3-Oxotetradecanoyl-CoA in the cytosol_0. (S)-3-Hydroxytetradecanoyl-CoA:NAD+ oxidoreductase (EC 1.1.1.211, 1.1.1.35), encoded by (unknown gene and fig|863638.3.peg.2058) or fig|863638.3.peg.2058.
- (S)-3-Hydroxyhexadecanoyl-CoA <-> H2O + (2E)-Hexadecenoyl-CoA in the cytosol_0. (S)-3-Hydroxyhexadecanoyl-CoA hydro-lyase (EC 4.2.1.17, 4.2.1.74), encoded by fig|863638.3.peg.2061 or fig|863638.3.peg.2065.
- NAD + (S)-Hydroxydecanoyl-CoA <-> NADH + H+ + 3-Oxodecanoyl-CoA in the cytosol_0. (S)-Hydroxydecanoyl-CoA:NAD+ oxidoreductase (EC 1.1.1.211, 1.1.1.35), encoded by (fig|863638.3.peg.2058 and unknown gene) or fig|863638.3.peg.2058.
- (S)-Hydroxyoctanoyl-CoA <-> H2O + (2E)-Octenoyl-CoA in the cytosol_0. (S)-Hydroxyoctanoyl-CoA hydro-lyase (EC 4.2.1.17, 4.2.1.74), encoded by fig|863638.3.peg.2061 or fig|863638.3.peg.2065.
- NAD + (S)-3-Hydroxyacyl-CoA <-> NADH + H+ + 3-Oxoacyl-CoA in the cytosol_0. (3S)-3-Hydroxyacyl-CoA:NAD+ oxidoreductase (EC 1.1.1.-, 1.1.1.211, 1.1.1.35), encoded by fig|863638.3.peg.2058.
- NAD + (S)-Hydroxyhexanoyl-CoA <-> NADH + H+ + 3-Oxohexanoyl-CoA in the cytosol_0. (S)-Hydroxyhexanoyl-CoA:NAD+ oxidoreductase (EC 1.1.1.211, 1.1.1.35), encoded by (fig|863638.3.peg.2058 and unknown gene) or fig|863638.3.peg.2058.
- Acetyl-CoA + Butyryl-CoA <-> CoA + 3-Oxohexanoyl-CoA in the cytosol_0. butanoyl CoA acetyl CoA C butanoyltransferase (EC 2.3.1.16, 2.3.1.9), encoded by fig|863638.3.peg.2908 or fig|863638.3.peg.3865.
- NAD + (S)-3-Hydroxydodecanoyl-CoA <-> NADH + H+ + 3-Oxododecanoyl-CoA in the cytosol_0. (S)-3-Hydroxydodecanoyl-CoA:NAD+ oxidoreductase (EC 1.1.1.211, 1.1.1.35), encoded by (unknown gene and fig|863638.3.peg.2058) or fig|863638.3.peg.2058.
- (S)-3-Hydroxytetradecanoyl-CoA <-> H2O + (2E)-Tetradecenoyl-CoA in the cytosol_0. (S)-3-Hydroxytetradecanoyl-CoA hydro-lyase (EC 4.2.1.17, 4.2.1.74), encoded by fig|863638.3.peg.2061 or fig|863638.3.peg.2065.
- NAD + (S)-Hydroxyoctanoyl-CoA <-> NADH + H+ + 3-Oxooctanoyl-CoA in the cytosol_0. (S)-Hydroxyoctanoyl-CoA:NAD+ oxidoreductase (EC 1.1.1.211, 1.1.1.35), encoded by (fig|863638.3.peg.2058 and unknown gene) or fig|863638.3.peg.2058.